Putida (Unsaif/metabolic_modelling_advancements): Purine metabolism
Organism: Pseudomonas putida KT2440
4 reactions and 2 genes.
The model file names no subsystems; reactions are grouped by the subsystem or pathway that their identifiers have in BiGG, VMH, KEGG or MetaCyc, so a group may be only a fragment of its pathway.

1. Allantoin transport in via proton symport
   Allantoin [extracellular space] + H+ [extracellular space] <-> Allantoin [cytosol] + H+ [cytosol]
   Genes: NP_746425.1

2. Deoxyadenosine kinase, EC 2.7.1.76
   ATP + Deoxyadenosine -> ADP + DAMP + H+  (cytosol)

3. Deoxyguanosine kinase, EC 2.7.1.113, 2.7.1.145, 2.7.1.74
   ATP + Deoxyguanosine -> ADP + DGMP + H+  (cytosol)

4. Gnnuc, EC 3.2.2.8
   Guanosine + H2O -> Guanine + D-Ribose  (cytosol)
   Genes: NP_744608.1

Genes: NP_746425.1, NP_744608.1